A KEGG organism pathway
Organism: Haemophilus influenzae 477 (Prokaryotes > Bacteria > other Gammaproteobacteria > Haemophilus)
Genes are placed on KEGG's reference pathway by orthology. The organism may not use every step.

Reactions:
- Hydrogen sulfide => L-Cysteine. O-Acetyl-L-serine + Hydrogen sulfide <=> L-Cysteine + Acetate (R00897, EC 2.5.1.47). Catalysed by cysteine synthase: cysK (NTHI477_00629).

This pathway is Sulfur cycle - Haemophilus influenzae 477.
KEGG pathway hiw01320
Class: Pathway map

Modules complete in this genome:
- Cysteine biosynthesis, serine => cysteine (M00021)
